A KEGG organism pathway
Organism: Corynebacterium diphtheriae CDCE 8392 (Prokaryotes > Bacteria > Actinomycetota > Corynebacterium)
Genes are placed on KEGG's reference pathway by orthology. The organism may not use every step.

Reactions:
  3-Oxohexanoyl-CoA <=> Butanoyl-CoA + Acetyl-CoA. Acetyl-CoA + Butanoyl-CoA <=> CoA + 3-Oxohexanoyl-CoA (R01177, EC 2.3.1.9). Catalysed by acetyl-CoA C-acetyltransferase: fadA (CDCE8392_2030).
  Acetoacetyl-CoA <=> Acetyl-CoA. 2 Acetyl-CoA <=> CoA + Acetoacetyl-CoA (R00238, EC 2.3.1.9). Catalysed by acetyl-CoA C-acetyltransferase: fadA.
  Hexadecanoic acid <=> Palmitoyl-CoA. ATP + Hexadecanoic acid + CoA <=> AMP + Palmitoyl-CoA + Diphosphate (R01280, EC 6.2.1.3). Catalysed by long-chain-fatty-acid---CoA ligase: fadD6 (CDCE8392_0336), fadD7 (CDCE8392_0337).
  Primary alcohol <=> Aldehyde. Primary alcohol + NAD+ <=> Aldehyde + NADH + H+ (R00623, EC 1.1.1.1). Catalysed by alcohol dehydrogenase, propanol-preferring: adhA (CDCE8392_2008).

Name of this pathway: Fatty acid degradation - Corynebacterium diphtheriae CDCE 8392
KEGG pathway cdd00071
Class: Metabolism > Lipid metabolism

Modules complete in this genome:
  beta-Oxidation, acyl-CoA synthesis (M00086)
